Cardiolipin Biosynthesis CL(16:0/16:1(11Z)/16:1(9Z)/24:1(11Z)) (SMP0011630, PW012488)

Organism: Saccharomyces cerevisiae
Category: Metabolite Pathway / Metabolic

Summary:
The biosynthesis of cardiolipin (CL) begins in the endoplasmic reticulum. Glycerone phosphate interacts with an NADPH resulting in the release of NADP and glycerol 3-phosphate. Glycerol 3-phosphate reacts with glycerol-3-phosphate O-acyltransferase resulting in the release of 1-acyl-sn-glycerol 3-phosphate (lysophosphatidic acid or LysoPA). The resulting compound reacts with an acyl-CoA via lysophosphatidate acyltransferase, resulting in the release of a phosphatidic acid (PA or 1,2-diacyl-sn-glycerol 3-phosphate). Phosphatidic acid is transported to the mitochondrial outer membrane. Once in, it gets transported into the mitochondrial inner membrane. The phosphatidic acid reacts with cytidine triphosphate through a phosphatidate cytidyltransferase resulting in the release of a CDP-diacylglycerol (CDP-DG). The resulting compound reacts with a glycerol 3-phosphate through a CDP-diacylglycerol-glycerol-3-phosphate 3-phosphatidyltransferase resulting in the release of cytidine monophosphate and phosphatidylglycerophosphate (PGP). PGP reacts with phosphatidylglycerophosphatase GEP4 resulting in the release of phosphatidylglycerol (PG). PG reacts with a CDP-DG through a cardiolipin synthase resulting in the release of CL and cytidine monophosphate. Cardiolipin remodelling begins with the removal of an acyl chain to form 1-monolysocardiolipin (1-MLCL) via the lipase Cld1p. This is followed by the enzyme Taz1p transferring an acyl chain from a phospholipid (e.g. phosphatidylcholine) to reform cardiolipin.

Steps:
1. Hydrogen Ion + Glycerone phosphate + NADPH => NADP + Glycerol 3-phosphate
2. (2E)-Hexadecenoyl-CoA + Glycerol 3-phosphate => Coenzyme A + 1-palmitoylglycerol 3-phosphate; enzyme: Glycerol-3-phosphate O-acyltransferase (GPT2, SCT1)
3. Palmityl-CoA + 1-palmitoylglycerol 3-phosphate => Coenzyme A + PA(16:0/16:1(11Z)); enzyme: oleoyl-CoA: lysophosphatidate acyltransferase (LOA1, ALE1, TGL4, SLC1, TGL5)
4. Transport: PA(16:0/16:1(11Z)) [Mitochondrial Outer Membrane] => PA(16:0/16:1(11Z)) [Inner Membrane]; transporter: Ups1/Mdm35p heterodimer (UPS1, MDM35)
5. Transport: PA(16:0/16:1(11Z)) [Endoplasmic Reticulum] => PA(16:0/16:1(11Z)) [Mitochondrial Outer Membrane]; transporter: ERMES COMPLEX (MMM1, MDM12, MDM10, MDM34)
6. Cytidine triphosphate + PA(16:0/16:1(11Z)) + Hydrogen Ion => CDP-DG(16:0/16:1(11Z)) + Pyrophosphate; enzyme: Phosphatidate cytidylyltransferase (CDS1, TAM41); EC 2.7.7.41
7. CDP-DG(16:0/16:1(11Z)) + Glycerol 3-phosphate => Cytidine monophosphate + Hydrogen Ion + PGP(16:0/16:1(11Z)); enzyme: CDP-diacylglycerol--glycerol-3-phosphate 3-phosphatidyltransferase (PGS1); EC 2.7.8.5
8. Water + PGP(16:0/16:1(11Z)) => PG(16:0/16:1(11Z)) + Phosphate; enzyme: Phosphatidylglycerophosphatase GEP4, mitochondrial (GEP4); EC 3.1.3.27
9. PG(16:0/16:1(11Z)) + CDP-DG(16:1(9Z)/24:1(11Z)) => Cytidine monophosphate + Hydrogen Ion + CL(16:0/16:1(11Z)/16:1(9Z)/24:1(11Z)); enzyme: Cardiolipin synthase (CMP-forming) (CRD1); EC 2.7.8.41
10. CL(16:0/16:1(11Z)/16:1(9Z)/24:1(11Z)) => CL(16:0/16:1(11Z)/16:1(9Z)/24:1(11Z)) (the change is not specified)
11. CL(16:0/16:1(11Z)/16:1(9Z)/24:1(11Z)) => 1-MLCL(0:0/16:0/16:0/16:0); enzyme: lipase Cldp1 (CENPK1137D_3078)
12. 1-MLCL(0:0/16:0/16:0/16:0) => 2-MLCL(16:0/16:0/16:0/0:0)
13. 2-MLCL(16:0/16:0/16:0/0:0) => 2-MLCL(16:0/16:0/16:0/0:0) (the change is not specified)
14. 2-MLCL(16:0/16:0/16:0/0:0) => CL(16:0/16:1(11Z)/16:1(9Z)/24:1(11Z)); enzyme: transacylase Taz1p (CENPK1137D_1833)

Proteins:
Glycerol-3-phosphate O-acyltransferase 2 (GPT2, P36148); Glycerol-3-phosphate O-acyltransferase 1 (SCT1, P32784); acyl-CoA:lyso-phospholipid acyltransferase (ALE1, Q08548); Probable 1-acyl-sn-glycerol-3-phosphate acyltransferase (SLC1, P33333); Lipase 4 (TGL4, P36165); Lysophosphatidic acid:oleoyl-CoA acyltransferase 1 (LOA1, Q06508); Lipase 5 (TGL5, Q12043); CDP-diacylglycerol--glycerol-3-phosphate 3-phosphatidyltransferase (PGS1, P25578); Phosphatidate cytidylyltransferase, mitochondrial (TAM41, P53230); Phosphatidylglycerophosphatase GEP4, mitochondrial (GEP4, P38812); Protein UPS1, mitochondrial (UPS1, Q05776); Mitochondrial distribution and morphology protein 34 (MDM34, P53083); Phosphatidate cytidylyltransferase (CDS1, P38221); Mitochondrial distribution and morphology protein 35 (MDM35, O60200); Maintenance of mitochondrial morphology protein 1 (MMM1, P41800); Mitochondrial distribution and morphology protein 10 (MDM10, P18409); Mitochondrial distribution and morphology protein 12 (MDM12, Q92328); Cardiolipin synthase (CMP-forming) (CRD1, Q07560); lipase Cldp1 (CENPK1137D_3078, N1P9W4); transacylase Taz1p (CENPK1137D_1833, N1NWI7)

Metabolites:
(2E)-Hexadecenoyl-CoA; 1-MLCL(0:0/16:0/16:0/16:0); 1-palmitoylglycerol 3-phosphate; 2-MLCL(16:0/16:0/16:0/0:0); CDP-DG(16:0/16:1(11Z)); CDP-DG(16:1(9Z)/24:1(11Z)); CL(16:0/16:1(11Z)/16:1(9Z)/24:1(11Z)); Coenzyme A; Cytidine monophosphate; Cytidine triphosphate; Glycerol 3-phosphate; Glycerone phosphate; Hydrogen Ion; NADP; NADPH; PA(16:0/16:1(11Z)); PG(16:0/16:1(11Z)); PGP(16:0/16:1(11Z)); Palmityl-CoA; Phosphate; Pyrophosphate; Water

References:
PMID 24184646, PMID 8196651, PMID 7961476, PMID 15210723, PMID 7476212, PMID 8789261, PMID 9169874, PMID 11544256, PMID 8196765, PMID 24374639, PMID 7608137, PMID 1332308, PMID 8972579